ASYNPD (opencobra/COBRA.papers): Pyrimidine catabolism
Organism: Homo sapiens
18 reactions and 18 genes.

1. D-3-Amino-Isobutanoate:Pyruvate Aminotransferase, Mitochondrial (D3AIBTm), EC 2.6.1.40
   Pyruvate + D-3-Amino-Isobutanoate ⇌ 2-Methyl-3-Oxopropanoate + L-Alanine  (mitochondrion)
   Genes: AGXT2
   Evidence: PMID 5773299

2. (R)-3-Amino-2-Methylpropanoate:2-Oxoglutarate Aminotransferase (r0483), EC 2.6.1.22
   2-Oxoglutarate + D-3-Amino-Isobutanoate ⇌ 2-Methyl-3-Oxopropanoate + L-Glutamate  (mitochondrion)
   Genes: ABAT
   Evidence: PMID 5773299

3. Dihydropyrimidinase (5, 6-Dihydrouracil) (DHPM1), EC 3.5.2.2
   H2O + 5,6-Dihydrouracil → H+ + N-Carbamoyl-Beta-Alaninate  (cytosol)
   Genes: DPYS or DPYSL3 or DPYSL2
   Evidence: PMID 8973361

4. Dihydrouracil Dehydrogenase (NADP) (DURAD), EC 1.3.1.2
   NADP+ + 5,6-Dihydrouracil ⇌ H+ + NADPH + Uracil  (cytosol)
   Genes: DPYD
   Evidence: PMID 1512248, 8221682
   Note: _01-26-05 IT based on Lu et al., JBC,1992,24,17102-17109

5. Pyrimidine-Nucleoside Phosphorylase (Uracil) (PYNP2r), EC 2.4.2.2
   Orthophosphate + Uridine ⇌ Uracil + Alpha-D-Ribose 1-Phosphate  (cytosol)
   Genes: UPP1 or UPP2 or UPP1
   Evidence: PMID 11278417, 12084455, 12849978, 7488099
   Note: JLR- added reversible form of PYNP2

6. Thymidine Phosphorylase (TMDPP), EC 2.4.2.4
   Orthophosphate + Thymidine ⇌ 2-Deoxy-D-Ribose 1-Phosphate + Thymine  (cytosol)
   Genes: TYMP
   Evidence: PMID 7028324, 718961, 9693094

7. 2-Deoxy-D-Ribose 1-Phosphate Phosphorylase (2DR1PP), EC 3.1.3.10
   H2O + 2-Deoxy-D-Ribose 1-Phosphate → Orthophosphate + 2-Deoxy-D-Ribose  (cytosol)
   Evidence: PMID 9693094

8. Dihydrothymin Dehydrogenase (NADP) (DURAD2), EC 1.3.1.2
   NADP+ + 5,6-Dihydrothymine ⇌ H+ + NADPH + Thymine  (cytosol)
   Genes: DPYD
   Evidence: PMID 1512248, 8221682
   Note: _01-26-05 IT based on Lu et al., JBC,1992,24,17102-17109

9. 5, 6-Dihydrothymine:NAD+ Oxidoreductase (r0330), EC 1.3.1.1
   H+ + NADH + Thymine → NAD+ + 5,6-Dihydrothymine  (cytosol)
   Evidence: PMID 1260500, 8615641

10. Dihydropyrimidinase (Dihydrothymine) (DHPM2), EC 3.5.2.2
   H2O + 5,6-Dihydrothymine → H+ + 3-Ureidoisobutyrate  (cytosol)
   Genes: DPYS
   Note: Also acts on dihydrothymine and hydantoin. Found not specific evidence in PubMed, but Dihydropyrimidinase is supposed to be in cytosol and catalyze this reaction. Old information

11. 5, 6-Dihydrouracil:NAD+ Oxidoreductase (r0236), EC 1.3.1.1
   NAD+ + 5,6-Dihydrouracil → H+ + NADH + Uracil  (cytosol)
   Evidence: PMID 1260500

12. 5, 6-Dihydrothymine:NAD+ Oxidoreductase (r0331), EC 1.3.1.1
   H+ + NADH + Thymine → NAD+ + 5,6-Dihydrothymine  (mitochondrion)
   Evidence: PMID 1260500, 8615641

13. 5'-Nucleotidase (UMP) (NTD2), EC 3.1.3.5
   H2O + Uridine-5'-Monophosphate → Orthophosphate + Uridine  (cytosol)
   Genes: NT5C3A
   Evidence: PMID 11795870
   Note: Wide specificity for 5'-nucleotides Also see EC 3.1.3.31

14. 5'-Nucleotidase (CMP) (NTD4), EC 3.1.3.5
   H2O + Cytidine 5'-Monophosphate → Orthophosphate + Cytidine  (cytosol)
   Genes: NT5C3A or NT5C2 or NT5C1A or NT5C or NT5E or NT5C1B
   Evidence: PMID 11795870
   Note: Wide specificity for 5'-nucleotides Also see EC 3.1.3.31

15. ATP:Deoxycitidine 5-Phosphotransferase (r0377), EC 2.7.1.74
   ATP + Deoxycytidine → H+ + ADP + Deoxycytidylic Acid  (cytosol)
   Genes: DCK
   Evidence: PMID 12036920, 1657002, 213049, 8399394, 9342341, 9593124

16. 5'-Nucleotidase (dCMP) (NTD3), EC 3.1.3.5
   H2O + Deoxycytidylic Acid → Orthophosphate + Deoxycytidine  (cytosol)
   Genes: NT5C1B or NT5C or NT5C1B or GUCA1A or NT5C1A or NT5C3A or NT5E
   Evidence: PMID 11133996
   Note: Wide specificity for 5'-nucleotides Also see EC 3.1.3.31

17. DCMP Deaminase (DCMPDA), EC 3.5.4.12
   H2O + H+ + Deoxycytidylic Acid ⇌ Ammonium + Deoxyuridine-5'-Monophosphate  (cytosol)
   Genes: DCTD
   Evidence: PMID 7642519, 7685356

18. 5'-Nucleotidase (dUMP) (NTD1), EC 3.1.3.5
   H2O + Deoxyuridine-5'-Monophosphate → Orthophosphate + Deoxyuridine  (cytosol)
   Genes: NT5C or NT5C3A
   Evidence: PMID 10899995
   Note: Wide specificity for 5'-nucleotides Also see EC 3.1.3.31